Reactions with no subsystem in Bacteroides sp 2 1 22
Subsystem of AGORA2 Bacteroides sp 2 1 22, a genome-scale metabolic model of Bacteroides sp 2 1 22, version 2.01. It holds 13 reactions and 4 genes.

1. ATP synthase (four protons for one ATP), periplasmatic
   ADP [cytosol] + 4 proton [periplasm] + hydrogenphosphate [cytosol] → ATP [cytosol] + Water [cytosol] + 3 proton [cytosol]

2. cytochrome oxidase bd (ubiquinol-8: 2 protons), periplasmatic
   2 proton [cytosol] + 0.5 O2 [cytosol] + Ubiquinol-8 [cytosol] → Water [cytosol] + 2 proton [periplasm] + Ubiquinone-8 [cytosol]

3. hydrogen:ferredoxin oxidoreductase, EC 1.12.7.2
   Reduced ferredoxin → Oxidized ferredoxin + Hydrogen  (cytosol)

4. hydrogenase (ubiquinone-8: 2 protons), periplasmatic
   Hydrogen [cytosol] + 2 proton [cytosol] + Ubiquinone-8 [cytosol] → 2 proton [periplasm] + Ubiquinol-8 [cytosol]

5. NADH dehydrogenase (ubiquinone-8 ), EC 1.6.5.3
   proton + Nicotinamide adenine dinucleotide - reduced + Ubiquinone-8 → Nicotinamide adenine dinucleotide + Ubiquinol-8  (cytosol)
   Genes: 469588.3.peg.4001 or 469588.3.peg.4143

6. NADH dehydrogenase (ubiquinone-8 & 3.5 protons), periplasmatic
   4.5 proton [cytosol] + Nicotinamide adenine dinucleotide - reduced [cytosol] + Ubiquinone-8 [cytosol] → 3.5 proton [periplasm] + Nicotinamide adenine dinucleotide [cytosol] + Ubiquinol-8 [cytosol]

7. NADH dehydrogenase (demethylmenaquinone-8 & 0 protons), EC 1.6.5.3
   2-Demethylmenaquinone 8 + proton + Nicotinamide adenine dinucleotide - reduced → 2-Demethylmenaquinol 8 + Nicotinamide adenine dinucleotide  (cytosol)
   Genes: 469588.3.peg.4001 or 469588.3.peg.4143

8. Ammonia-forming cytochrome c nitrite reductase, periplasmic (Ubiquinol), periplasmatic
   2 proton [periplasm] + Nitrite [periplasm] + 3 Ubiquinol-8 [cytosol] → 2 Water [periplasm] + Ammonium [periplasm] + 3 Ubiquinone-8 [cytosol]

9. Cytochrome c nitrite reductase, EC 1.7.2.2
   6 Ferricytochrome c + 2 Water + Ammonium ⇌ 6 Ferrocytochrome C + 8 proton + Nitrite  (cytosol)
   Genes: 469588.3.peg.3849 or 469588.3.peg.3883

10. biomass525
   0.0078094 acyl carrier protein + 0.092476 Peptidoglycan polymer (n subunits) + 0.50006 L-alanine + 0.0078094 S-Adenosyl-L-methionine + 0.28827 L-arginine + 0.23468 L-asparagine + 0.23468 L-aspartate + 40.1701 ATP + 0.0078094 calcium(2+) + 0.0078094 Chloride + 0.0078094 Coenzyme A + 0.0078094 Co2+ + 0.025039 core oligosaccharide lipid A + 0.12988 CTP + 0.0078094 Cu2+ + 0.08898 L-cysteine + 0.011747 dATP + 0.011747 dCTP + 0.011747 dGTP + DNA replication + 0.02504 dTDP-L-rhamnose + 0.011747 dTTP + 0.0078094 Flavin adenine dinucleotide oxidized + 0.0078094 Fe2+ + 0.0078094 Fe3+ + 0.25601 L-glutamine + 0.25601 L-glutamate + 0.5958 Glycine + 0.2091 GTP + 34.7965 Water + 0.092623 L-histidine + 0.28255 L-isoleucine + 0.0078094 potassium + 0.02504 KDO(2)-lipid IV(A) with laurate + 0.43866 L-leucine + 0.33355 L-lysine + 0.14934 L-methionine + 0.0078094 magnesium + 0.0078094 Mn2+ + 0.0078094 Nicotinamide adenine dinucleotide + 0.0078094 Nicotinamide adenine dinucleotide phosphate + 0.18056 L-phenylalanine + 0.21543 L-proline + Protein biosynthesis + 0.0078094 Pyridoxal 5-phosphate + 0.0078094 Riboflavin + RNA transcription + 0.2097 L-serine + 0.0078094 sulfate + 0.24665 L-threonine + 0.055157 L-tryptophan + 0.13425 L-tyrosine + 0.092476 Undecaprenyl diphosphate + 0.14027 UTP + 0.4116 L-valine + 0.0078094 Zinc → 0.092476 Peptidoglycan polymer (n-1 subunits) + 40 ADP + 0.0078094 apoprotein + Produced biomass + 40 proton + 39.9922 hydrogenphosphate + 0.6024 Diphosphate  (cytosol)

11. cytochrome oxidase bd (menaquinol-8: 2 protons), periplasmatic
   2 proton [cytosol] + Menaquinol 8 [cytosol] + 0.5 O2 [cytosol] → Water [cytosol] + 2 proton [periplasm] + Menaquinone 8 [cytosol]

12. NADH dehydrogenase (menaquinone-8 & 0 protons), EC 1.6.5.3
   proton + Menaquinone 8 + Nicotinamide adenine dinucleotide - reduced → Menaquinol 8 + Nicotinamide adenine dinucleotide  (cytosol)
   Genes: 469588.3.peg.4001 or 469588.3.peg.4143

13. Ammonia-forming cytochrome c nitrite reductase, periplasmic (Menaquinol), periplasmatic
   2 proton [periplasm] + 3 Menaquinol 8 [cytosol] + Nitrite [periplasm] → 2 Water [periplasm] + 3 Menaquinone 8 [cytosol] + Ammonium [periplasm]

Genes: 469588.3.peg.4001, 469588.3.peg.4143, 469588.3.peg.3849, 469588.3.peg.3883